Nucleotide Metabolism in Hungatella hathewayi DSM 13479
Subsystem of Clostridium hathewayi DSM 13479 (cgj-tang/MAMBO_MCMC_run), a genome-scale metabolic model of Hungatella hathewayi DSM 13479. It holds 3 reactions and 5 genes.
The model file names no subsystems; reactions are grouped by the subsystem or pathway that their identifiers have in BiGG, VMH, KEGG or MetaCyc, so a group may be only a fragment of its pathway.

1. adenylate kinase (Inorganic triphosphate) (ADK2), EC 2.7.4.3
   AMP + triphosphate(5-) ⇌ ADP + Diphosphate  (cytosol)
   Genes: g.26553.CDS.1980

2. Phosphoribosylaminoimidazole carboxylase (AIRC4), EC 4.1.1.21
   5-amino-1-(5-phospho-D-ribosyl)imidazole + ATP + Bicarbonate → 5-amino-1-(5-phospho-D-ribosyl)imidazole-4-carboxylate + ADP + H+ + phosphate  (cytosol)
   Genes: g.26553.CDS.6154 and Unknown

3. CTP synthase (NH3) (CTPS1), EC 6.3.4.2
   ATP + Ammonium + UTP → ADP + CTP + 2 H+ + phosphate  (cytosol)
   Genes: g.26553.CDS.3350 or g.26553.CDS.5967